ATLASmodel_new (apachecolab/GEM-Generation-Pipeline): Reactions with no subsystem (part 2 of 453)
Organism: an organism or community that the file does not name
133845 reactions.

194. R9240
   NAD+|NAD|Nicotinamideadenine dinucleotide|DPN|Diphosphopyridinenucleotide|Nadide| + 5-Methyl-5,6,7,8-tetrahydromethanopterin|5-Methyltetrahydromethanopterin|5-Methyl-H4MPT| <=> NADH|DPNH|Reducednicotinamide adenine dinucleotide| + H+ + 5,10-Methylenetetrahydromethanopterin

195. R8880
   H2O + Oxygen + 5,10-Methylenetetrahydromethanopterin <=> Hydrogen peroxide|H2O2|Oxydol| + 5-Formyl-5,6,7,8-tetrahydromethanopterin

196. R27055
   L-Glutamate + 5-Formyl-5,6,7,8-tetrahydromethanopterin <=> N-Formyl-L-glutamate + 5,6,7,8-Tetrahydromethanopterin|H4MPT|Tetrahydromethanopterin|

197. R11718
   NADH|DPNH|Reducednicotinamide adenine dinucleotide| + Oxygen + H+ + 5-Methyl-5,6,7,8-tetrahydromethanopterin|5-Methyltetrahydromethanopterin|5-Methyl-H4MPT| <=> H2O + NAD+|NAD|Nicotinamideadenine dinucleotide|DPN|Diphosphopyridinenucleotide|Nadide| + Formaldehyde + 5,6,7,8-Tetrahydromethanopterin|H4MPT|Tetrahydromethanopterin|

198. R23680
   S-Adenosyl-L-methionine|S-Adenosylmethionine|AdoMet|SAM| + 5,6,7,8-Tetrahydromethanopterin|H4MPT|Tetrahydromethanopterin| <=> S-Adenosyl-L-homocysteine|S-Adenosylhomocysteine| + H+ + 5-Methyl-5,6,7,8-tetrahydromethanopterin|5-Methyltetrahydromethanopterin|5-Methyl-H4MPT|

199. R18976
   2 NADPH + Oxygen + S-Adenosyl-L-homocysteine|S-Adenosylhomocysteine| + H+ <=> H2O + 2 NADP+|NADP|Nicotinamideadenine dinucleotide phosphate|beta-Nicotinamideadenine dinucleotide phosphate|TPN|Triphosphopyridinenucleotide| + Ammonia + S-Inosyl-L-homocysteine

200. R130621
   H2O + S-Adenosyl-L-homocysteine|S-Adenosylhomocysteine| <=> Ammonia + S-Inosyl-L-homocysteine

201. R709
   NADPH + H+ + 2-Ketocyclohexane-1-carboxyl-CoA <=> NADP+|NADP|Nicotinamideadenine dinucleotide phosphate|beta-Nicotinamideadenine dinucleotide phosphate|TPN|Triphosphopyridinenucleotide| + 2-Hydroxycyclohexane-1-carboxyl-CoA

202. R710
   NADPH + H+ + Benzoylsuccinyl-CoA <=> NADP+|NADP|Nicotinamideadenine dinucleotide phosphate|beta-Nicotinamideadenine dinucleotide phosphate|TPN|Triphosphopyridinenucleotide| + (Hydroxymethylphenyl)succinyl-CoA

203. R711
   NADPH + H+ + 2-Hydroxy-6-oxocyclohexane-1-carbonyl-CoA <=> NADP+|NADP|Nicotinamideadenine dinucleotide phosphate|beta-Nicotinamideadenine dinucleotide phosphate|TPN|Triphosphopyridinenucleotide| + 2,6-Dihydroxycyclohexane-1-carboxyl-CoA

204. R713
   NADPH + H+ + Hygrine <=> NADP+|NADP|Nicotinamideadenine dinucleotide phosphate|beta-Nicotinamideadenine dinucleotide phosphate|TPN|Triphosphopyridinenucleotide| + (-)-Hygroline

205. R714
   NADPH + H+ + Lobeline <=> NADP+|NADP|Nicotinamideadenine dinucleotide phosphate|beta-Nicotinamideadenine dinucleotide phosphate|TPN|Triphosphopyridinenucleotide| + Lobelanidine

206. R715
   NADPH + H+ + Gingerdione <=> NADP+|NADP|Nicotinamideadenine dinucleotide phosphate|beta-Nicotinamideadenine dinucleotide phosphate|TPN|Triphosphopyridinenucleotide| + [6]-Gingerol

207. R716
   NADP+|NADP|Nicotinamideadenine dinucleotide phosphate|beta-Nicotinamideadenine dinucleotide phosphate|TPN|Triphosphopyridinenucleotide| + Cubebin <=> NADPH + H+ + Hinokinin

208. R656
   NAD+|NAD|Nicotinamideadenine dinucleotide|DPN|Diphosphopyridinenucleotide|Nadide| + Cubebin <=> NADH|DPNH|Reducednicotinamide adenine dinucleotide| + H+ + Hinokinin

209. R19
   NAD+|NAD|Nicotinamideadenine dinucleotide|DPN|Diphosphopyridinenucleotide|Nadide| + C-9 Reduced nonaketamide <=> NADH|DPNH|Reducednicotinamide adenine dinucleotide| + H+ + Nonaketamide

210. R10386
   Hydrogen peroxide|H2O2|Oxydol| + C-9 Reduced nonaketamide <=> 2 H2O + Nonaketamide

211. R137412
   H2O + Nonaketamide <=> Carbamate + 3,5,7,9,11,13,15,17-Octaoxo-octadecanoyl-[acp]

212. R3215
   Oxygen + Oxamate + (7R)-7-(5-Carboxy-5-oxopentanoyl)aminocephalosporinate <=> 2 CO2 + Carbamate + (7R)-7-(4-Carboxybutanamido)cephalosporanate

213. R3203
   Oxygen + 2 (7R)-7-(5-Carboxy-5-oxopentanoyl)aminocephalosporinate <=> 2 CO2 + 2 (7R)-7-(4-Carboxybutanamido)cephalosporanate

214. R3204
   Oxygen + (7R)-7-(5-Carboxy-5-oxopentanoyl)aminocephalosporinate + Methyloxaloacetate <=> 2 CO2 + Methylmalonate + (7R)-7-(4-Carboxybutanamido)cephalosporanate

215. R3205
   Oxygen + (7R)-7-(5-Carboxy-5-oxopentanoyl)aminocephalosporinate + 2-Oxopentanoic acid <=> 2 CO2 + Butanoic acid + (7R)-7-(4-Carboxybutanamido)cephalosporanate

216. R3206
   Oxygen + (7R)-7-(5-Carboxy-5-oxopentanoyl)aminocephalosporinate + Parapyruvate <=> 2 CO2 + Citramalate + (7R)-7-(4-Carboxybutanamido)cephalosporanate

217. R3207
   Oxygen + (7R)-7-(5-Carboxy-5-oxopentanoyl)aminocephalosporinate + 4-Methylene-2-oxoglutarate <=> 2 CO2 + Itaconate + (7R)-7-(4-Carboxybutanamido)cephalosporanate

218. R3208
   Oxygen + (7R)-7-(5-Carboxy-5-oxopentanoyl)aminocephalosporinate + trans-o-Hydroxybenzylidenepyruvate <=> 2 CO2 + trans-2-Hydroxycinnamate + (7R)-7-(4-Carboxybutanamido)cephalosporanate

219. R3209
   Oxygen + (7R)-7-(5-Carboxy-5-oxopentanoyl)aminocephalosporinate + 2-Oxodecanoic acid <=> 2 CO2 + Nonanoic acid + (7R)-7-(4-Carboxybutanamido)cephalosporanate

220. R3210
   Oxygen + (7R)-7-(5-Carboxy-5-oxopentanoyl)aminocephalosporinate + 2-Oxopimelate <=> 2 CO2 + Adipate + (7R)-7-(4-Carboxybutanamido)cephalosporanate

221. R3211
   Oxygen + (7R)-7-(5-Carboxy-5-oxopentanoyl)aminocephalosporinate + 2-Oxosuberate <=> 2 CO2 + Pimelate + (7R)-7-(4-Carboxybutanamido)cephalosporanate

222. R3212
   Oxygen + (7R)-7-(5-Carboxy-5-oxopentanoyl)aminocephalosporinate + 2-Oxo-4-phenylbutyric acid <=> 2 CO2 + Phenylpropanoate + (7R)-7-(4-Carboxybutanamido)cephalosporanate

223. R3213
   Oxygen + (7R)-7-(5-Carboxy-5-oxopentanoyl)aminocephalosporinate + 2-Oxo-3-(5-oxofuran-2-ylidene)propanoate <=> 2 CO2 + cis-4-Carboxymethylenebut-2-en-4-olide + (7R)-7-(4-Carboxybutanamido)cephalosporanate

224. R3214
   Oxygen + Pyruvate + (7R)-7-(5-Carboxy-5-oxopentanoyl)aminocephalosporinate <=> 2 CO2 + Acetate + (7R)-7-(4-Carboxybutanamido)cephalosporanate

225. R3216
   Oxygen + 2-Dehydro-D-xylonate + (7R)-7-(5-Carboxy-5-oxopentanoyl)aminocephalosporinate <=> 2 CO2 + Threonate + (7R)-7-(4-Carboxybutanamido)cephalosporanate

226. R3217
   Oxygen + 4-Methyl-2-oxopentanoate + (7R)-7-(5-Carboxy-5-oxopentanoyl)aminocephalosporinate <=> 2 CO2 + 3-Methylbutanoic acid + (7R)-7-(4-Carboxybutanamido)cephalosporanate

227. R3218
   Oxygen + (S)-3-Methyl-2-oxopentanoic acid + (7R)-7-(5-Carboxy-5-oxopentanoyl)aminocephalosporinate <=> 2 CO2 + (7R)-7-(4-Carboxybutanamido)cephalosporanate + 2-Methylbutyrate

228. R3219
   Oxygen + 2-Oxohexanoic acid + (7R)-7-(5-Carboxy-5-oxopentanoyl)aminocephalosporinate <=> 2 CO2 + Pentanoate + (7R)-7-(4-Carboxybutanamido)cephalosporanate

229. R3220
   Oxygen + 2-Oxoglutarate + (7R)-7-(5-Carboxy-5-oxopentanoyl)aminocephalosporinate <=> 2 CO2 + Succinate + (7R)-7-(4-Carboxybutanamido)cephalosporanate

230. R3221
   Oxygen + Oxomalonate + (7R)-7-(5-Carboxy-5-oxopentanoyl)aminocephalosporinate <=> 2 CO2 + Oxalate + (7R)-7-(4-Carboxybutanamido)cephalosporanate

231. R3222
   Oxygen + 2-Oxoadipate + (7R)-7-(5-Carboxy-5-oxopentanoyl)aminocephalosporinate <=> 2 CO2 + Glutarate + (7R)-7-(4-Carboxybutanamido)cephalosporanate

232. R3223
   Oxygen + 2,5-Dioxopentanoate + (7R)-7-(5-Carboxy-5-oxopentanoyl)aminocephalosporinate <=> 2 CO2 + Succinate semialdehyde + (7R)-7-(4-Carboxybutanamido)cephalosporanate

233. R3224
   Oxygen + 3-Carboxy-cis,cis-muconate + (7R)-7-(5-Carboxy-5-oxopentanoyl)aminocephalosporinate <=> 2 CO2 + 3-Hydroxy-cis,cis-muconate + (7R)-7-(4-Carboxybutanamido)cephalosporanate

234. R3225
   Oxygen + 3-(4-Hydroxyphenyl)pyruvate + (7R)-7-(5-Carboxy-5-oxopentanoyl)aminocephalosporinate <=> 2 CO2 + 4-Hydroxyphenylacetate + (7R)-7-(4-Carboxybutanamido)cephalosporanate

235. R3226
   Oxygen + 4-Methylthio-2-oxobutanoic acid + (7R)-7-(5-Carboxy-5-oxopentanoyl)aminocephalosporinate <=> 2 CO2 + 3-(Methylthio)propanoate + (7R)-7-(4-Carboxybutanamido)cephalosporanate

236. R3227
   Oxygen + 2-Hydroxy-3-oxosuccinate + (7R)-7-(5-Carboxy-5-oxopentanoyl)aminocephalosporinate <=> 2 CO2 + Hydroxymalonate + (7R)-7-(4-Carboxybutanamido)cephalosporanate

237. R3228
   Oxygen + Oxaloacetate + (7R)-7-(5-Carboxy-5-oxopentanoyl)aminocephalosporinate <=> 2 CO2 + Malonate + (7R)-7-(4-Carboxybutanamido)cephalosporanate

238. R3229
   Oxygen + 2-Oxo acid + (7R)-7-(5-Carboxy-5-oxopentanoyl)aminocephalosporinate <=> 2 CO2 + Carboxylate + (7R)-7-(4-Carboxybutanamido)cephalosporanate

239. R3230
   Oxygen + Phenylpyruvate + (7R)-7-(5-Carboxy-5-oxopentanoyl)aminocephalosporinate <=> 2 CO2 + Phenylacetic acid + (7R)-7-(4-Carboxybutanamido)cephalosporanate

240. R3231
   Oxygen + Mercaptopyruvate + (7R)-7-(5-Carboxy-5-oxopentanoyl)aminocephalosporinate <=> 2 CO2 + Thioglycolate + (7R)-7-(4-Carboxybutanamido)cephalosporanate

241. R3232
   Oxygen + Hydroxypyruvate + (7R)-7-(5-Carboxy-5-oxopentanoyl)aminocephalosporinate <=> 2 CO2 + Glycolate + (7R)-7-(4-Carboxybutanamido)cephalosporanate

242. R3233
   Oxygen + Oxalate + (7R)-7-(5-Carboxy-5-oxopentanoyl)aminocephalosporinate <=> 2 CO2 + HCO3-|Bicarbonate|Hydrogencarbonate|Acidcarbonate| + (7R)-7-(4-Carboxybutanamido)cephalosporanate

243. R3234
   Oxygen + 4-Hydroxy-2-oxoglutarate + (7R)-7-(5-Carboxy-5-oxopentanoyl)aminocephalosporinate <=> 2 CO2 + (S)-Malate + (7R)-7-(4-Carboxybutanamido)cephalosporanate

244. R3235
   Oxygen + Indolepyruvate + (7R)-7-(5-Carboxy-5-oxopentanoyl)aminocephalosporinate <=> 2 CO2 + Indole-3-acetate + (7R)-7-(4-Carboxybutanamido)cephalosporanate

245. R3236
   Oxygen + 2-Oxobutanoate + (7R)-7-(5-Carboxy-5-oxopentanoyl)aminocephalosporinate <=> 2 CO2 + Propanoate + (7R)-7-(4-Carboxybutanamido)cephalosporanate

246. R3237
   Oxygen + 3-Methyl-2-oxobutanoic acid + (7R)-7-(5-Carboxy-5-oxopentanoyl)aminocephalosporinate <=> 2 CO2 + 2-Methylpropanoate + (7R)-7-(4-Carboxybutanamido)cephalosporanate

247. R3238
   Oxygen + Oxalureate + (7R)-7-(5-Carboxy-5-oxopentanoyl)aminocephalosporinate <=> 2 CO2 + Urea-1-carboxylate + (7R)-7-(4-Carboxybutanamido)cephalosporanate

248. R3239
   Oxygen + 5-Amino-2-oxopentanoic acid + (7R)-7-(5-Carboxy-5-oxopentanoyl)aminocephalosporinate <=> 2 CO2 + 4-Aminobutanoate + (7R)-7-(4-Carboxybutanamido)cephalosporanate

249. R3240
   Oxygen + 2-Oxosuccinamate + (7R)-7-(5-Carboxy-5-oxopentanoyl)aminocephalosporinate <=> 2 CO2 + Monoamide of dicarboxylate + (7R)-7-(4-Carboxybutanamido)cephalosporanate

250. R3241
   Oxygen + 5-Guanidino-2-oxopentanoate + (7R)-7-(5-Carboxy-5-oxopentanoyl)aminocephalosporinate <=> 2 CO2 + 4-Guanidinobutanoate + (7R)-7-(4-Carboxybutanamido)cephalosporanate

251. R3242
   Oxygen + 4-Carboxy-4-hydroxy-2-oxoadipate + (7R)-7-(5-Carboxy-5-oxopentanoyl)aminocephalosporinate <=> 2 CO2 + Citrate + (7R)-7-(4-Carboxybutanamido)cephalosporanate

252. R3243
   Oxygen + (4R,5S)-4,5,6-Trihydroxy-2,3-dioxohexanoate + (7R)-7-(5-Carboxy-5-oxopentanoyl)aminocephalosporinate <=> 2 CO2 + 2-Dehydro-D-xylonate + (7R)-7-(4-Carboxybutanamido)cephalosporanate

253. R3244
   Oxygen + 3-Phosphonopyruvate + (7R)-7-(5-Carboxy-5-oxopentanoyl)aminocephalosporinate <=> 2 CO2 + Phosphonoacetate + (7R)-7-(4-Carboxybutanamido)cephalosporanate

254. R3245
   Oxygen + 3-Acylpyruvate + (7R)-7-(5-Carboxy-5-oxopentanoyl)aminocephalosporinate <=> 2 CO2 + 3-Oxo acid + (7R)-7-(4-Carboxybutanamido)cephalosporanate

255. R3246
   Oxygen + Acetylpyruvate + (7R)-7-(5-Carboxy-5-oxopentanoyl)aminocephalosporinate <=> 2 CO2 + Acetoacetate + (7R)-7-(4-Carboxybutanamido)cephalosporanate

256. R3247
   Oxygen + alpha-Oxo-benzeneacetic acid + (7R)-7-(5-Carboxy-5-oxopentanoyl)aminocephalosporinate <=> 2 CO2 + Benzoate + (7R)-7-(4-Carboxybutanamido)cephalosporanate

257. R3248
   Oxygen + Formylpyruvate + (7R)-7-(5-Carboxy-5-oxopentanoyl)aminocephalosporinate <=> 2 CO2 + 3-Oxopropanoate + (7R)-7-(4-Carboxybutanamido)cephalosporanate

258. R3249
   Oxygen + Maleylpyruvate + (7R)-7-(5-Carboxy-5-oxopentanoyl)aminocephalosporinate <=> 2 CO2 + 2-Maleylacetate + (7R)-7-(4-Carboxybutanamido)cephalosporanate

259. R3250
   Oxygen + (7R)-7-(5-Carboxy-5-oxopentanoyl)aminocephalosporinate + 5-Hydroxyindolepyruvate <=> 2 CO2 + 5-Hydroxyindoleacetate + (7R)-7-(4-Carboxybutanamido)cephalosporanate

260. R3251
   Oxygen + 3-Phosphonooxypyruvate + (7R)-7-(5-Carboxy-5-oxopentanoyl)aminocephalosporinate <=> 2 CO2 + 2-Phosphoglycolate + (7R)-7-(4-Carboxybutanamido)cephalosporanate

261. R3252
   Oxygen + 6-Amino-2-oxohexanoate + (7R)-7-(5-Carboxy-5-oxopentanoyl)aminocephalosporinate <=> 2 CO2 + 5-Aminopentanoate + (7R)-7-(4-Carboxybutanamido)cephalosporanate

262. R3253
   Oxygen + 4-Hydroxy-2-oxopentanoate + (7R)-7-(5-Carboxy-5-oxopentanoyl)aminocephalosporinate <=> 2 CO2 + (R)-3-Hydroxybutanoate + (7R)-7-(4-Carboxybutanamido)cephalosporanate

263. R3254
   Oxygen + 4-Hydroxyphenylglyoxylate + (7R)-7-(5-Carboxy-5-oxopentanoyl)aminocephalosporinate <=> 2 CO2 + 4-Hydroxybenzoate + (7R)-7-(4-Carboxybutanamido)cephalosporanate

264. R3255
   Oxygen + 2-Dehydro-D-galactonate + (7R)-7-(5-Carboxy-5-oxopentanoyl)aminocephalosporinate <=> 2 CO2 + D-Xylonate + (7R)-7-(4-Carboxybutanamido)cephalosporanate

265. R3256
   Oxygen + (7R)-7-(5-Carboxy-5-oxopentanoyl)aminocephalosporinate + 3-Sulfopyruvate <=> 2 CO2 + Sulfoacetate + (7R)-7-(4-Carboxybutanamido)cephalosporanate

266. R2041
   H2O + NADP+|NADP|Nicotinamideadenine dinucleotide phosphate|beta-Nicotinamideadenine dinucleotide phosphate|TPN|Triphosphopyridinenucleotide| + Sulfoacetaldehyde <=> NADPH + H+ + Sulfoacetate

267. R3321
   Oxygen + 3-Sulfopyruvate + Methyloxaloacetate <=> 2 CO2 + Methylmalonate + Sulfoacetate

268. R3385
   Oxygen + 3-Sulfopyruvate + 2-Oxopentanoic acid <=> 2 CO2 + Butanoic acid + Sulfoacetate

269. R3448
   Oxygen + 3-Sulfopyruvate + Parapyruvate <=> 2 CO2 + Citramalate + Sulfoacetate

270. R3510
   Oxygen + 3-Sulfopyruvate + 4-Methylene-2-oxoglutarate <=> 2 CO2 + Itaconate + Sulfoacetate

271. R3571
   Oxygen + 3-Sulfopyruvate + trans-o-Hydroxybenzylidenepyruvate <=> 2 CO2 + trans-2-Hydroxycinnamate + Sulfoacetate

272. R3631
   Oxygen + 3-Sulfopyruvate + 2-Oxodecanoic acid <=> 2 CO2 + Nonanoic acid + Sulfoacetate

273. R3690
   Oxygen + 3-Sulfopyruvate + 2-Oxopimelate <=> 2 CO2 + Adipate + Sulfoacetate

274. R3748
   Oxygen + 3-Sulfopyruvate + 2-Oxosuberate <=> 2 CO2 + Pimelate + Sulfoacetate

275. R3805
   Oxygen + 3-Sulfopyruvate + 2-Oxo-4-phenylbutyric acid <=> 2 CO2 + Phenylpropanoate + Sulfoacetate

276. R3861
   Oxygen + 3-Sulfopyruvate + 2-Oxo-3-(5-oxofuran-2-ylidene)propanoate <=> 2 CO2 + cis-4-Carboxymethylenebut-2-en-4-olide + Sulfoacetate

277. R3916
   Oxygen + Pyruvate + 3-Sulfopyruvate <=> 2 CO2 + Acetate + Sulfoacetate

278. R3970
   Oxygen + Oxamate + 3-Sulfopyruvate <=> 2 CO2 + Carbamate + Sulfoacetate

279. R4023
   Oxygen + 2-Dehydro-D-xylonate + 3-Sulfopyruvate <=> 2 CO2 + Threonate + Sulfoacetate

280. R4075
   Oxygen + 4-Methyl-2-oxopentanoate + 3-Sulfopyruvate <=> 2 CO2 + 3-Methylbutanoic acid + Sulfoacetate

281. R4126
   Oxygen + (S)-3-Methyl-2-oxopentanoic acid + 3-Sulfopyruvate <=> 2 CO2 + Sulfoacetate + 2-Methylbutyrate

282. R4176
   Oxygen + 2-Oxohexanoic acid + 3-Sulfopyruvate <=> 2 CO2 + Pentanoate + Sulfoacetate

283. R4225
   Oxygen + 2-Oxoglutarate + 3-Sulfopyruvate <=> 2 CO2 + Succinate + Sulfoacetate

284. R4273
   Oxygen + Oxomalonate + 3-Sulfopyruvate <=> 2 CO2 + Oxalate + Sulfoacetate

285. R4320
   Oxygen + 2-Oxoadipate + 3-Sulfopyruvate <=> 2 CO2 + Glutarate + Sulfoacetate

286. R4366
   Oxygen + 2,5-Dioxopentanoate + 3-Sulfopyruvate <=> 2 CO2 + Succinate semialdehyde + Sulfoacetate

287. R4411
   Oxygen + 3-Carboxy-cis,cis-muconate + 3-Sulfopyruvate <=> 2 CO2 + 3-Hydroxy-cis,cis-muconate + Sulfoacetate

288. R4455
   Oxygen + 3-(4-Hydroxyphenyl)pyruvate + 3-Sulfopyruvate <=> 2 CO2 + 4-Hydroxyphenylacetate + Sulfoacetate

289. R4498
   Oxygen + 4-Methylthio-2-oxobutanoic acid + 3-Sulfopyruvate <=> 2 CO2 + 3-(Methylthio)propanoate + Sulfoacetate

290. R4540
   Oxygen + 2-Hydroxy-3-oxosuccinate + 3-Sulfopyruvate <=> 2 CO2 + Hydroxymalonate + Sulfoacetate

291. R4581
   Oxygen + Oxaloacetate + 3-Sulfopyruvate <=> 2 CO2 + Malonate + Sulfoacetate

292. R4621
   Oxygen + 2-Oxo acid + 3-Sulfopyruvate <=> 2 CO2 + Carboxylate + Sulfoacetate

293. R4660
   Oxygen + Phenylpyruvate + 3-Sulfopyruvate <=> 2 CO2 + Phenylacetic acid + Sulfoacetate

294. R4698
   Oxygen + Mercaptopyruvate + 3-Sulfopyruvate <=> 2 CO2 + Thioglycolate + Sulfoacetate

295. R4735
   Oxygen + Hydroxypyruvate + 3-Sulfopyruvate <=> 2 CO2 + Glycolate + Sulfoacetate

296. R4771
   Oxygen + Oxalate + 3-Sulfopyruvate <=> 2 CO2 + HCO3-|Bicarbonate|Hydrogencarbonate|Acidcarbonate| + Sulfoacetate

297. R4806
   Oxygen + 4-Hydroxy-2-oxoglutarate + 3-Sulfopyruvate <=> 2 CO2 + (S)-Malate + Sulfoacetate

298. R4840
   Oxygen + Indolepyruvate + 3-Sulfopyruvate <=> 2 CO2 + Indole-3-acetate + Sulfoacetate

299. R4873
   Oxygen + 2-Oxobutanoate + 3-Sulfopyruvate <=> 2 CO2 + Propanoate + Sulfoacetate

300. R4905
   Oxygen + 3-Methyl-2-oxobutanoic acid + 3-Sulfopyruvate <=> 2 CO2 + 2-Methylpropanoate + Sulfoacetate

301. R4936
   Oxygen + Oxalureate + 3-Sulfopyruvate <=> 2 CO2 + Urea-1-carboxylate + Sulfoacetate

302. R4966
   Oxygen + 5-Amino-2-oxopentanoic acid + 3-Sulfopyruvate <=> 2 CO2 + 4-Aminobutanoate + Sulfoacetate

303. R4995
   Oxygen + 2-Oxosuccinamate + 3-Sulfopyruvate <=> 2 CO2 + Monoamide of dicarboxylate + Sulfoacetate

304. R5023
   Oxygen + 5-Guanidino-2-oxopentanoate + 3-Sulfopyruvate <=> 2 CO2 + 4-Guanidinobutanoate + Sulfoacetate

305. R5050
   Oxygen + 4-Carboxy-4-hydroxy-2-oxoadipate + 3-Sulfopyruvate <=> 2 CO2 + Citrate + Sulfoacetate

306. R5076
   Oxygen + (4R,5S)-4,5,6-Trihydroxy-2,3-dioxohexanoate + 3-Sulfopyruvate <=> 2 CO2 + 2-Dehydro-D-xylonate + Sulfoacetate

307. R5101
   Oxygen + 3-Phosphonopyruvate + 3-Sulfopyruvate <=> 2 CO2 + Phosphonoacetate + Sulfoacetate

308. R5125
   Oxygen + 3-Acylpyruvate + 3-Sulfopyruvate <=> 2 CO2 + 3-Oxo acid + Sulfoacetate

309. R5148
   Oxygen + Acetylpyruvate + 3-Sulfopyruvate <=> 2 CO2 + Acetoacetate + Sulfoacetate

310. R5170
   Oxygen + alpha-Oxo-benzeneacetic acid + 3-Sulfopyruvate <=> 2 CO2 + Benzoate + Sulfoacetate

311. R5191
   Oxygen + Formylpyruvate + 3-Sulfopyruvate <=> 2 CO2 + 3-Oxopropanoate + Sulfoacetate

312. R5211
   Oxygen + Maleylpyruvate + 3-Sulfopyruvate <=> 2 CO2 + 2-Maleylacetate + Sulfoacetate

313. R5230
   Oxygen + 3-Sulfopyruvate + 5-Hydroxyindolepyruvate <=> 2 CO2 + 5-Hydroxyindoleacetate + Sulfoacetate

314. R5248
   Oxygen + 3-Phosphonooxypyruvate + 3-Sulfopyruvate <=> 2 CO2 + 2-Phosphoglycolate + Sulfoacetate

315. R5265
   Oxygen + 6-Amino-2-oxohexanoate + 3-Sulfopyruvate <=> 2 CO2 + 5-Aminopentanoate + Sulfoacetate

316. R5281
   Oxygen + 4-Hydroxy-2-oxopentanoate + 3-Sulfopyruvate <=> 2 CO2 + (R)-3-Hydroxybutanoate + Sulfoacetate

317. R5296
   Oxygen + 4-Hydroxyphenylglyoxylate + 3-Sulfopyruvate <=> 2 CO2 + 4-Hydroxybenzoate + Sulfoacetate

318. R5310
   Oxygen + 2-Dehydro-D-galactonate + 3-Sulfopyruvate <=> 2 CO2 + D-Xylonate + Sulfoacetate

319. R5323
   Oxygen + 2 3-Sulfopyruvate <=> 2 CO2 + 2 Sulfoacetate

320. R5324
   Oxygen + 3-Sulfopyruvate + N-Acetyl-L-2-amino-6-oxopimelate <=> 2 CO2 + N2-Acetyl-L-aminoadipate + Sulfoacetate

321. R1849
   H2O + NAD+|NAD|Nicotinamideadenine dinucleotide|DPN|Diphosphopyridinenucleotide|Nadide| + N2-Acetyl-L-aminoadipate semialdehyde <=> NADH|DPNH|Reducednicotinamide adenine dinucleotide| + H+ + N2-Acetyl-L-aminoadipate

322. R1980
   H2O + NADP+|NADP|Nicotinamideadenine dinucleotide phosphate|beta-Nicotinamideadenine dinucleotide phosphate|TPN|Triphosphopyridinenucleotide| + N2-Acetyl-L-aminoadipate semialdehyde <=> NADPH + H+ + N2-Acetyl-L-aminoadipate

323. R3257
   Oxygen + (7R)-7-(5-Carboxy-5-oxopentanoyl)aminocephalosporinate + N-Acetyl-L-2-amino-6-oxopimelate <=> 2 CO2 + N2-Acetyl-L-aminoadipate + (7R)-7-(4-Carboxybutanamido)cephalosporanate

324. R3322
   Oxygen + N-Acetyl-L-2-amino-6-oxopimelate + Methyloxaloacetate <=> 2 CO2 + Methylmalonate + N2-Acetyl-L-aminoadipate

325. R3386
   Oxygen + N-Acetyl-L-2-amino-6-oxopimelate + 2-Oxopentanoic acid <=> 2 CO2 + Butanoic acid + N2-Acetyl-L-aminoadipate

326. R3449
   Oxygen + N-Acetyl-L-2-amino-6-oxopimelate + Parapyruvate <=> 2 CO2 + Citramalate + N2-Acetyl-L-aminoadipate

327. R3511
   Oxygen + N-Acetyl-L-2-amino-6-oxopimelate + 4-Methylene-2-oxoglutarate <=> 2 CO2 + Itaconate + N2-Acetyl-L-aminoadipate

328. R3572
   Oxygen + N-Acetyl-L-2-amino-6-oxopimelate + trans-o-Hydroxybenzylidenepyruvate <=> 2 CO2 + trans-2-Hydroxycinnamate + N2-Acetyl-L-aminoadipate

329. R3632
   Oxygen + N-Acetyl-L-2-amino-6-oxopimelate + 2-Oxodecanoic acid <=> 2 CO2 + Nonanoic acid + N2-Acetyl-L-aminoadipate

330. R3691
   Oxygen + N-Acetyl-L-2-amino-6-oxopimelate + 2-Oxopimelate <=> 2 CO2 + Adipate + N2-Acetyl-L-aminoadipate

331. R3749
   Oxygen + N-Acetyl-L-2-amino-6-oxopimelate + 2-Oxosuberate <=> 2 CO2 + Pimelate + N2-Acetyl-L-aminoadipate

332. R3806
   Oxygen + N-Acetyl-L-2-amino-6-oxopimelate + 2-Oxo-4-phenylbutyric acid <=> 2 CO2 + Phenylpropanoate + N2-Acetyl-L-aminoadipate

333. R3862
   Oxygen + N-Acetyl-L-2-amino-6-oxopimelate + 2-Oxo-3-(5-oxofuran-2-ylidene)propanoate <=> 2 CO2 + cis-4-Carboxymethylenebut-2-en-4-olide + N2-Acetyl-L-aminoadipate

334. R3917
   Oxygen + Pyruvate + N-Acetyl-L-2-amino-6-oxopimelate <=> 2 CO2 + Acetate + N2-Acetyl-L-aminoadipate

335. R3971
   Oxygen + Oxamate + N-Acetyl-L-2-amino-6-oxopimelate <=> 2 CO2 + Carbamate + N2-Acetyl-L-aminoadipate

336. R4024
   Oxygen + 2-Dehydro-D-xylonate + N-Acetyl-L-2-amino-6-oxopimelate <=> 2 CO2 + Threonate + N2-Acetyl-L-aminoadipate

337. R4076
   Oxygen + 4-Methyl-2-oxopentanoate + N-Acetyl-L-2-amino-6-oxopimelate <=> 2 CO2 + 3-Methylbutanoic acid + N2-Acetyl-L-aminoadipate

338. R4127
   Oxygen + (S)-3-Methyl-2-oxopentanoic acid + N-Acetyl-L-2-amino-6-oxopimelate <=> 2 CO2 + N2-Acetyl-L-aminoadipate + 2-Methylbutyrate

339. R4177
   Oxygen + 2-Oxohexanoic acid + N-Acetyl-L-2-amino-6-oxopimelate <=> 2 CO2 + Pentanoate + N2-Acetyl-L-aminoadipate

340. R4226
   Oxygen + 2-Oxoglutarate + N-Acetyl-L-2-amino-6-oxopimelate <=> 2 CO2 + Succinate + N2-Acetyl-L-aminoadipate

341. R4274
   Oxygen + Oxomalonate + N-Acetyl-L-2-amino-6-oxopimelate <=> 2 CO2 + Oxalate + N2-Acetyl-L-aminoadipate

342. R4321
   Oxygen + 2-Oxoadipate + N-Acetyl-L-2-amino-6-oxopimelate <=> 2 CO2 + Glutarate + N2-Acetyl-L-aminoadipate

343. R4367
   Oxygen + 2,5-Dioxopentanoate + N-Acetyl-L-2-amino-6-oxopimelate <=> 2 CO2 + Succinate semialdehyde + N2-Acetyl-L-aminoadipate

344. R4412
   Oxygen + 3-Carboxy-cis,cis-muconate + N-Acetyl-L-2-amino-6-oxopimelate <=> 2 CO2 + 3-Hydroxy-cis,cis-muconate + N2-Acetyl-L-aminoadipate

345. R4456
   Oxygen + 3-(4-Hydroxyphenyl)pyruvate + N-Acetyl-L-2-amino-6-oxopimelate <=> 2 CO2 + 4-Hydroxyphenylacetate + N2-Acetyl-L-aminoadipate

346. R4499
   Oxygen + 4-Methylthio-2-oxobutanoic acid + N-Acetyl-L-2-amino-6-oxopimelate <=> 2 CO2 + 3-(Methylthio)propanoate + N2-Acetyl-L-aminoadipate

347. R4541
   Oxygen + 2-Hydroxy-3-oxosuccinate + N-Acetyl-L-2-amino-6-oxopimelate <=> 2 CO2 + Hydroxymalonate + N2-Acetyl-L-aminoadipate

348. R4582
   Oxygen + Oxaloacetate + N-Acetyl-L-2-amino-6-oxopimelate <=> 2 CO2 + Malonate + N2-Acetyl-L-aminoadipate

349. R4622
   Oxygen + 2-Oxo acid + N-Acetyl-L-2-amino-6-oxopimelate <=> 2 CO2 + Carboxylate + N2-Acetyl-L-aminoadipate

350. R4661
   Oxygen + Phenylpyruvate + N-Acetyl-L-2-amino-6-oxopimelate <=> 2 CO2 + Phenylacetic acid + N2-Acetyl-L-aminoadipate

351. R4699
   Oxygen + Mercaptopyruvate + N-Acetyl-L-2-amino-6-oxopimelate <=> 2 CO2 + Thioglycolate + N2-Acetyl-L-aminoadipate

352. R4736
   Oxygen + Hydroxypyruvate + N-Acetyl-L-2-amino-6-oxopimelate <=> 2 CO2 + Glycolate + N2-Acetyl-L-aminoadipate

353. R4772
   Oxygen + Oxalate + N-Acetyl-L-2-amino-6-oxopimelate <=> 2 CO2 + HCO3-|Bicarbonate|Hydrogencarbonate|Acidcarbonate| + N2-Acetyl-L-aminoadipate

354. R4807
   Oxygen + 4-Hydroxy-2-oxoglutarate + N-Acetyl-L-2-amino-6-oxopimelate <=> 2 CO2 + (S)-Malate + N2-Acetyl-L-aminoadipate

355. R4841
   Oxygen + Indolepyruvate + N-Acetyl-L-2-amino-6-oxopimelate <=> 2 CO2 + Indole-3-acetate + N2-Acetyl-L-aminoadipate

356. R4874
   Oxygen + 2-Oxobutanoate + N-Acetyl-L-2-amino-6-oxopimelate <=> 2 CO2 + Propanoate + N2-Acetyl-L-aminoadipate

357. R4906
   Oxygen + 3-Methyl-2-oxobutanoic acid + N-Acetyl-L-2-amino-6-oxopimelate <=> 2 CO2 + 2-Methylpropanoate + N2-Acetyl-L-aminoadipate

358. R4937
   Oxygen + Oxalureate + N-Acetyl-L-2-amino-6-oxopimelate <=> 2 CO2 + Urea-1-carboxylate + N2-Acetyl-L-aminoadipate

359. R4967
   Oxygen + 5-Amino-2-oxopentanoic acid + N-Acetyl-L-2-amino-6-oxopimelate <=> 2 CO2 + 4-Aminobutanoate + N2-Acetyl-L-aminoadipate

360. R4996
   Oxygen + 2-Oxosuccinamate + N-Acetyl-L-2-amino-6-oxopimelate <=> 2 CO2 + Monoamide of dicarboxylate + N2-Acetyl-L-aminoadipate

361. R5024
   Oxygen + 5-Guanidino-2-oxopentanoate + N-Acetyl-L-2-amino-6-oxopimelate <=> 2 CO2 + 4-Guanidinobutanoate + N2-Acetyl-L-aminoadipate

362. R5051
   Oxygen + 4-Carboxy-4-hydroxy-2-oxoadipate + N-Acetyl-L-2-amino-6-oxopimelate <=> 2 CO2 + Citrate + N2-Acetyl-L-aminoadipate

363. R5077
   Oxygen + (4R,5S)-4,5,6-Trihydroxy-2,3-dioxohexanoate + N-Acetyl-L-2-amino-6-oxopimelate <=> 2 CO2 + 2-Dehydro-D-xylonate + N2-Acetyl-L-aminoadipate

364. R5102
   Oxygen + 3-Phosphonopyruvate + N-Acetyl-L-2-amino-6-oxopimelate <=> 2 CO2 + Phosphonoacetate + N2-Acetyl-L-aminoadipate

365. R5126
   Oxygen + 3-Acylpyruvate + N-Acetyl-L-2-amino-6-oxopimelate <=> 2 CO2 + 3-Oxo acid + N2-Acetyl-L-aminoadipate

366. R5149
   Oxygen + Acetylpyruvate + N-Acetyl-L-2-amino-6-oxopimelate <=> 2 CO2 + Acetoacetate + N2-Acetyl-L-aminoadipate

367. R5171
   Oxygen + alpha-Oxo-benzeneacetic acid + N-Acetyl-L-2-amino-6-oxopimelate <=> 2 CO2 + Benzoate + N2-Acetyl-L-aminoadipate

368. R5192
   Oxygen + Formylpyruvate + N-Acetyl-L-2-amino-6-oxopimelate <=> 2 CO2 + 3-Oxopropanoate + N2-Acetyl-L-aminoadipate

369. R5212
   Oxygen + Maleylpyruvate + N-Acetyl-L-2-amino-6-oxopimelate <=> 2 CO2 + 2-Maleylacetate + N2-Acetyl-L-aminoadipate

370. R5231
   Oxygen + N-Acetyl-L-2-amino-6-oxopimelate + 5-Hydroxyindolepyruvate <=> 2 CO2 + 5-Hydroxyindoleacetate + N2-Acetyl-L-aminoadipate

371. R5249
   Oxygen + 3-Phosphonooxypyruvate + N-Acetyl-L-2-amino-6-oxopimelate <=> 2 CO2 + 2-Phosphoglycolate + N2-Acetyl-L-aminoadipate

372. R5266
   Oxygen + 6-Amino-2-oxohexanoate + N-Acetyl-L-2-amino-6-oxopimelate <=> 2 CO2 + 5-Aminopentanoate + N2-Acetyl-L-aminoadipate

373. R5282
   Oxygen + 4-Hydroxy-2-oxopentanoate + N-Acetyl-L-2-amino-6-oxopimelate <=> 2 CO2 + (R)-3-Hydroxybutanoate + N2-Acetyl-L-aminoadipate

374. R5297
   Oxygen + 4-Hydroxyphenylglyoxylate + N-Acetyl-L-2-amino-6-oxopimelate <=> 2 CO2 + 4-Hydroxybenzoate + N2-Acetyl-L-aminoadipate

375. R5311
   Oxygen + 2-Dehydro-D-galactonate + N-Acetyl-L-2-amino-6-oxopimelate <=> 2 CO2 + D-Xylonate + N2-Acetyl-L-aminoadipate

376. R5336
   Oxygen + 2 N-Acetyl-L-2-amino-6-oxopimelate <=> 2 CO2 + 2 N2-Acetyl-L-aminoadipate

377. R5337
   Oxygen + N-Acetyl-L-2-amino-6-oxopimelate + 6-Acetamido-2-oxohexanoate <=> 2 CO2 + 5-Acetamidopentanoate + N2-Acetyl-L-aminoadipate

378. R5338
   Oxygen + N-Acetyl-L-2-amino-6-oxopimelate + 2-Oxo-4-hydroxy-5-aminovalerate <=> 2 CO2 + 4-Amino-3-hydroxybutanoate + N2-Acetyl-L-aminoadipate

379. R5339
   Oxygen + N-Acetyl-L-2-amino-6-oxopimelate + 2-Oxo-3-hydroxy-4-phosphobutanoate <=> 2 CO2 + 3-Phospho-D-glycerate + N2-Acetyl-L-aminoadipate

380. R5340
   Oxygen + gamma-Oxalocrotonate + N-Acetyl-L-2-amino-6-oxopimelate <=> 2 CO2 + (E)-Glutaconate + N2-Acetyl-L-aminoadipate

381. R5341
   Oxygen + 2-Carboxy-cis,cis-muconate + N-Acetyl-L-2-amino-6-oxopimelate <=> 2 CO2 + 2-Hydroxymuconate + N2-Acetyl-L-aminoadipate

382. R5342
   Oxygen + 3-(3,4-Dihydroxyphenyl)pyruvate + N-Acetyl-L-2-amino-6-oxopimelate <=> 2 CO2 + 3,4-Dihydroxyphenylacetate + N2-Acetyl-L-aminoadipate

383. R3263
   Oxygen + 3-(3,4-Dihydroxyphenyl)pyruvate + (7R)-7-(5-Carboxy-5-oxopentanoyl)aminocephalosporinate <=> 2 CO2 + 3,4-Dihydroxyphenylacetate + (7R)-7-(4-Carboxybutanamido)cephalosporanate

384. R3328
   Oxygen + 3-(3,4-Dihydroxyphenyl)pyruvate + Methyloxaloacetate <=> 2 CO2 + 3,4-Dihydroxyphenylacetate + Methylmalonate

385. R3392
   Oxygen + 3-(3,4-Dihydroxyphenyl)pyruvate + 2-Oxopentanoic acid <=> 2 CO2 + Butanoic acid + 3,4-Dihydroxyphenylacetate

386. R3455
   Oxygen + 3-(3,4-Dihydroxyphenyl)pyruvate + Parapyruvate <=> 2 CO2 + Citramalate + 3,4-Dihydroxyphenylacetate

387. R3517
   Oxygen + 3-(3,4-Dihydroxyphenyl)pyruvate + 4-Methylene-2-oxoglutarate <=> 2 CO2 + Itaconate + 3,4-Dihydroxyphenylacetate

388. R3578
   Oxygen + 3-(3,4-Dihydroxyphenyl)pyruvate + trans-o-Hydroxybenzylidenepyruvate <=> 2 CO2 + 3,4-Dihydroxyphenylacetate + trans-2-Hydroxycinnamate

389. R3638
   Oxygen + 3-(3,4-Dihydroxyphenyl)pyruvate + 2-Oxodecanoic acid <=> 2 CO2 + 3,4-Dihydroxyphenylacetate + Nonanoic acid

390. R3697
   Oxygen + 3-(3,4-Dihydroxyphenyl)pyruvate + 2-Oxopimelate <=> 2 CO2 + 3,4-Dihydroxyphenylacetate + Adipate

391. R3755
   Oxygen + 3-(3,4-Dihydroxyphenyl)pyruvate + 2-Oxosuberate <=> 2 CO2 + 3,4-Dihydroxyphenylacetate + Pimelate

392. R3812
   Oxygen + 3-(3,4-Dihydroxyphenyl)pyruvate + 2-Oxo-4-phenylbutyric acid <=> 2 CO2 + 3,4-Dihydroxyphenylacetate + Phenylpropanoate

393. R3868
   Oxygen + 3-(3,4-Dihydroxyphenyl)pyruvate + 2-Oxo-3-(5-oxofuran-2-ylidene)propanoate <=> 2 CO2 + 3,4-Dihydroxyphenylacetate + cis-4-Carboxymethylenebut-2-en-4-olide

394. R3923
   Oxygen + Pyruvate + 3-(3,4-Dihydroxyphenyl)pyruvate <=> 2 CO2 + Acetate + 3,4-Dihydroxyphenylacetate

395. R3977
   Oxygen + Oxamate + 3-(3,4-Dihydroxyphenyl)pyruvate <=> 2 CO2 + 3,4-Dihydroxyphenylacetate + Carbamate

396. R4030
   Oxygen + 2-Dehydro-D-xylonate + 3-(3,4-Dihydroxyphenyl)pyruvate <=> 2 CO2 + 3,4-Dihydroxyphenylacetate + Threonate

397. R4082
   Oxygen + 4-Methyl-2-oxopentanoate + 3-(3,4-Dihydroxyphenyl)pyruvate <=> 2 CO2 + 3,4-Dihydroxyphenylacetate + 3-Methylbutanoic acid

398. R4133
   Oxygen + (S)-3-Methyl-2-oxopentanoic acid + 3-(3,4-Dihydroxyphenyl)pyruvate <=> 2 CO2 + 3,4-Dihydroxyphenylacetate + 2-Methylbutyrate

399. R4183
   Oxygen + 2-Oxohexanoic acid + 3-(3,4-Dihydroxyphenyl)pyruvate <=> 2 CO2 + Pentanoate + 3,4-Dihydroxyphenylacetate

400. R4232
   Oxygen + 2-Oxoglutarate + 3-(3,4-Dihydroxyphenyl)pyruvate <=> 2 CO2 + Succinate + 3,4-Dihydroxyphenylacetate

401. R4280
   Oxygen + Oxomalonate + 3-(3,4-Dihydroxyphenyl)pyruvate <=> 2 CO2 + Oxalate + 3,4-Dihydroxyphenylacetate

402. R4327
   Oxygen + 2-Oxoadipate + 3-(3,4-Dihydroxyphenyl)pyruvate <=> 2 CO2 + Glutarate + 3,4-Dihydroxyphenylacetate

403. R4373
   Oxygen + 2,5-Dioxopentanoate + 3-(3,4-Dihydroxyphenyl)pyruvate <=> 2 CO2 + Succinate semialdehyde + 3,4-Dihydroxyphenylacetate

404. R4418
   Oxygen + 3-Carboxy-cis,cis-muconate + 3-(3,4-Dihydroxyphenyl)pyruvate <=> 2 CO2 + 3,4-Dihydroxyphenylacetate + 3-Hydroxy-cis,cis-muconate

405. R4462
   Oxygen + 3-(4-Hydroxyphenyl)pyruvate + 3-(3,4-Dihydroxyphenyl)pyruvate <=> 2 CO2 + 4-Hydroxyphenylacetate + 3,4-Dihydroxyphenylacetate

406. R4505
   Oxygen + 4-Methylthio-2-oxobutanoic acid + 3-(3,4-Dihydroxyphenyl)pyruvate <=> 2 CO2 + 3,4-Dihydroxyphenylacetate + 3-(Methylthio)propanoate

407. R4547
   Oxygen + 2-Hydroxy-3-oxosuccinate + 3-(3,4-Dihydroxyphenyl)pyruvate <=> 2 CO2 + 3,4-Dihydroxyphenylacetate + Hydroxymalonate

408. R4588
   Oxygen + Oxaloacetate + 3-(3,4-Dihydroxyphenyl)pyruvate <=> 2 CO2 + Malonate + 3,4-Dihydroxyphenylacetate

409. R4628
   Oxygen + 2-Oxo acid + 3-(3,4-Dihydroxyphenyl)pyruvate <=> 2 CO2 + Carboxylate + 3,4-Dihydroxyphenylacetate

410. R4667
   Oxygen + Phenylpyruvate + 3-(3,4-Dihydroxyphenyl)pyruvate <=> 2 CO2 + 3,4-Dihydroxyphenylacetate + Phenylacetic acid

411. R4705
   Oxygen + Mercaptopyruvate + 3-(3,4-Dihydroxyphenyl)pyruvate <=> 2 CO2 + 3,4-Dihydroxyphenylacetate + Thioglycolate

412. R4742
   Oxygen + Hydroxypyruvate + 3-(3,4-Dihydroxyphenyl)pyruvate <=> 2 CO2 + Glycolate + 3,4-Dihydroxyphenylacetate

413. R4778
   Oxygen + Oxalate + 3-(3,4-Dihydroxyphenyl)pyruvate <=> 2 CO2 + HCO3-|Bicarbonate|Hydrogencarbonate|Acidcarbonate| + 3,4-Dihydroxyphenylacetate

414. R4813
   Oxygen + 4-Hydroxy-2-oxoglutarate + 3-(3,4-Dihydroxyphenyl)pyruvate <=> 2 CO2 + (S)-Malate + 3,4-Dihydroxyphenylacetate

415. R4847
   Oxygen + Indolepyruvate + 3-(3,4-Dihydroxyphenyl)pyruvate <=> 2 CO2 + Indole-3-acetate + 3,4-Dihydroxyphenylacetate

416. R4880
   Oxygen + 2-Oxobutanoate + 3-(3,4-Dihydroxyphenyl)pyruvate <=> 2 CO2 + Propanoate + 3,4-Dihydroxyphenylacetate

417. R4912
   Oxygen + 3-Methyl-2-oxobutanoic acid + 3-(3,4-Dihydroxyphenyl)pyruvate <=> 2 CO2 + 3,4-Dihydroxyphenylacetate + 2-Methylpropanoate

418. R4943
   Oxygen + Oxalureate + 3-(3,4-Dihydroxyphenyl)pyruvate <=> 2 CO2 + Urea-1-carboxylate + 3,4-Dihydroxyphenylacetate

419. R4973
   Oxygen + 5-Amino-2-oxopentanoic acid + 3-(3,4-Dihydroxyphenyl)pyruvate <=> 2 CO2 + 4-Aminobutanoate + 3,4-Dihydroxyphenylacetate

420. R5002
   Oxygen + 2-Oxosuccinamate + 3-(3,4-Dihydroxyphenyl)pyruvate <=> 2 CO2 + 3,4-Dihydroxyphenylacetate + Monoamide of dicarboxylate

421. R5030
   Oxygen + 5-Guanidino-2-oxopentanoate + 3-(3,4-Dihydroxyphenyl)pyruvate <=> 2 CO2 + 4-Guanidinobutanoate + 3,4-Dihydroxyphenylacetate

422. R5057
   Oxygen + 3-(3,4-Dihydroxyphenyl)pyruvate + 4-Carboxy-4-hydroxy-2-oxoadipate <=> 2 CO2 + Citrate + 3,4-Dihydroxyphenylacetate

423. R5083
   Oxygen + 3-(3,4-Dihydroxyphenyl)pyruvate + (4R,5S)-4,5,6-Trihydroxy-2,3-dioxohexanoate <=> 2 CO2 + 3,4-Dihydroxyphenylacetate + 2-Dehydro-D-xylonate

424. R5108
   Oxygen + 3-Phosphonopyruvate + 3-(3,4-Dihydroxyphenyl)pyruvate <=> 2 CO2 + 3,4-Dihydroxyphenylacetate + Phosphonoacetate

425. R5132
   Oxygen + 3-Acylpyruvate + 3-(3,4-Dihydroxyphenyl)pyruvate <=> 2 CO2 + 3,4-Dihydroxyphenylacetate + 3-Oxo acid

426. R5155
   Oxygen + Acetylpyruvate + 3-(3,4-Dihydroxyphenyl)pyruvate <=> 2 CO2 + Acetoacetate + 3,4-Dihydroxyphenylacetate

427. R5177
   Oxygen + alpha-Oxo-benzeneacetic acid + 3-(3,4-Dihydroxyphenyl)pyruvate <=> 2 CO2 + Benzoate + 3,4-Dihydroxyphenylacetate

428. R5198
   Oxygen + Formylpyruvate + 3-(3,4-Dihydroxyphenyl)pyruvate <=> 2 CO2 + 3-Oxopropanoate + 3,4-Dihydroxyphenylacetate

429. R5218
   Oxygen + Maleylpyruvate + 3-(3,4-Dihydroxyphenyl)pyruvate <=> 2 CO2 + 3,4-Dihydroxyphenylacetate + 2-Maleylacetate

430. R5237
   Oxygen + 3-(3,4-Dihydroxyphenyl)pyruvate + 5-Hydroxyindolepyruvate <=> 2 CO2 + 3,4-Dihydroxyphenylacetate + 5-Hydroxyindoleacetate

431. R5255
   Oxygen + 3-Phosphonooxypyruvate + 3-(3,4-Dihydroxyphenyl)pyruvate <=> 2 CO2 + 2-Phosphoglycolate + 3,4-Dihydroxyphenylacetate

432. R5272
   Oxygen + 6-Amino-2-oxohexanoate + 3-(3,4-Dihydroxyphenyl)pyruvate <=> 2 CO2 + 5-Aminopentanoate + 3,4-Dihydroxyphenylacetate

433. R5288
   Oxygen + 4-Hydroxy-2-oxopentanoate + 3-(3,4-Dihydroxyphenyl)pyruvate <=> 2 CO2 + (R)-3-Hydroxybutanoate + 3,4-Dihydroxyphenylacetate

434. R5303
   Oxygen + 4-Hydroxyphenylglyoxylate + 3-(3,4-Dihydroxyphenyl)pyruvate <=> 2 CO2 + 4-Hydroxybenzoate + 3,4-Dihydroxyphenylacetate

435. R5317
   Oxygen + 2-Dehydro-D-galactonate + 3-(3,4-Dihydroxyphenyl)pyruvate <=> 2 CO2 + D-Xylonate + 3,4-Dihydroxyphenylacetate

436. R5330
   Oxygen + 3-(3,4-Dihydroxyphenyl)pyruvate + 3-Sulfopyruvate <=> 2 CO2 + 3,4-Dihydroxyphenylacetate + Sulfoacetate

437. R5353
   Oxygen + 3-(3,4-Dihydroxyphenyl)pyruvate + 6-Acetamido-2-oxohexanoate <=> 2 CO2 + 3,4-Dihydroxyphenylacetate + 5-Acetamidopentanoate

438. R5363
   Oxygen + 3-(3,4-Dihydroxyphenyl)pyruvate + 2-Oxo-4-hydroxy-5-aminovalerate <=> 2 CO2 + 3,4-Dihydroxyphenylacetate + 4-Amino-3-hydroxybutanoate

439. R5372
   Oxygen + 3-(3,4-Dihydroxyphenyl)pyruvate + 2-Oxo-3-hydroxy-4-phosphobutanoate <=> 2 CO2 + 3-Phospho-D-glycerate + 3,4-Dihydroxyphenylacetate

440. R5380
   Oxygen + gamma-Oxalocrotonate + 3-(3,4-Dihydroxyphenyl)pyruvate <=> 2 CO2 + 3,4-Dihydroxyphenylacetate + (E)-Glutaconate

441. R5387
   Oxygen + 2-Carboxy-cis,cis-muconate + 3-(3,4-Dihydroxyphenyl)pyruvate <=> 2 CO2 + 3,4-Dihydroxyphenylacetate + 2-Hydroxymuconate

442. R5393
   Oxygen + 2 3-(3,4-Dihydroxyphenyl)pyruvate <=> 2 CO2 + 2 3,4-Dihydroxyphenylacetate

443. R5394
   Oxygen + 3-(3,4-Dihydroxyphenyl)pyruvate + 4-Hydroxy-4-methyl-2-oxoadipate <=> 2 CO2 + 3,4-Dihydroxyphenylacetate + 3-Hydroxy-3-methylglutarate

444. R5395
   Oxygen + L-2-Amino-6-oxoheptanedioate + 3-(3,4-Dihydroxyphenyl)pyruvate <=> 2 CO2 + L-2-Aminoadipate + 3,4-Dihydroxyphenylacetate

445. R5396
   Oxygen + 3-(3,4-Dihydroxyphenyl)pyruvate + (1E)-4-Oxobut-1-ene-1,2,4-tricarboxylate <=> 2 CO2 + cis-Aconitate + 3,4-Dihydroxyphenylacetate

446. R5397
   Oxygen + 3-(3,4-Dihydroxyphenyl)pyruvate + 4-Carboxy-2-oxo-3-hexenedioate <=> 2 CO2 + cis-Aconitate + 3,4-Dihydroxyphenylacetate

447. R5398
   Oxygen + 3-(3,4-Dihydroxyphenyl)pyruvate + 5-(3'-Carboxy-3'-oxopropyl)-4,6-dihydroxypicolinate <=> 2 CO2 + 3,4-Dihydroxyphenylacetate + 5-(2'-Carboxyethyl)-4,6-dihydroxypicolinate

448. R5426
   2 CO2 + 3,4-Dihydroxyphenylacetate + Aluminum acetoacetate <=> Oxygen + 2 Acetoacetate + Acetylpyruvate + 3-(3,4-Dihydroxyphenyl)pyruvate

449. R1408
   NADPH + H+ + Aluminum acetoacetate <=> NADP+|NADP|Nicotinamideadenine dinucleotide phosphate|beta-Nicotinamideadenine dinucleotide phosphate|TPN|Triphosphopyridinenucleotide| + 2 Acetoacetate + (R)-3-Hydroxybutanoate

450. R1651
   Aluminum acetoacetate <=> CO2 + 2 Acetoacetate + Acetone

451. R3311
   Oxygen + Acetylpyruvate + Methyloxaloacetate <=> 2 CO2 + Acetoacetate + Methylmalonate

452. R3375
   Oxygen + Acetylpyruvate + 2-Oxopentanoic acid <=> 2 CO2 + Acetoacetate + Butanoic acid

453. R3438
   Oxygen + Acetylpyruvate + Parapyruvate <=> 2 CO2 + Acetoacetate + Citramalate

454. R3500
   Oxygen + Acetylpyruvate + 4-Methylene-2-oxoglutarate <=> 2 CO2 + Acetoacetate + Itaconate

455. R3561
   Oxygen + Acetylpyruvate + trans-o-Hydroxybenzylidenepyruvate <=> 2 CO2 + Acetoacetate + trans-2-Hydroxycinnamate

456. R3273
   Oxygen + Methyloxaloacetate + trans-o-Hydroxybenzylidenepyruvate <=> 2 CO2 + trans-2-Hydroxycinnamate + Methylmalonate

457. R3337
   Oxygen + trans-o-Hydroxybenzylidenepyruvate + 2-Oxopentanoic acid <=> 2 CO2 + Butanoic acid + trans-2-Hydroxycinnamate